HOP92 (SysBioChalmers/EnzymeConstrained_humanModels): Beta oxidation of di-unsaturated fatty acids (n-6) (peroxisomal)
Organism: Homo sapiens
19 reactions and 11 genes.

reaction | equation | compartment | EC | gene rule | PMID
HMR_3301 | linoleoyl-CoA + O2 -> H2O2 + trans,cis,cis-2,9,12-octadecatrienoyl-CoA | peroxisome | 1.3.3.6 | ACOX3 or ACOX1 | 8973539, 10407780, 11356167
HMR_3302 | H2O + trans,cis,cis-2,9,12-octadecatrienoyl-CoA -> (3S)-3-hydroxylinoleoyl-CoA | peroxisome | 4.2.1.17 | HADHA and EHHADH and ECI1 and ECI2 | 9920399, 10407780, 7923814, 9568246
HMR_3304 | (3S)-3-hydroxylinoleoyl-CoA + NAD+ -> 3-oxolinoleoyl-CoA + H+ + NADH | peroxisome | 1.1.1.35, 1.1.1.211 | ACAA1 and EHHADH and HSD17B4 | 7846063
HMR_3305 | 3-oxolinoleoyl-CoA + CoA -> acetyl-CoA + cis,cis-palmito-7,10-dienoyl-CoA | peroxisome | 2.3.1.16 | ACAA1 and MYO5B | 10407780, 9920399, 7923814, 9568246
HMR_3306 | cis,cis-palmito-7,10-dienoyl-CoA + O2 -> H2O2 + trans,cis,cis-2,7,10-hexadecatrienoyl-CoA | peroxisome | 1.3.3.6 | ACOX3 or ACOX1 | 8973539, 10407780, 11356167
HMR_3307 | H2O + trans,cis,cis-2,7,10-hexadecatrienoyl-CoA -> (3S)-3-hydroxy-cis,cis-palmito-7,10-dienoyl-CoA | peroxisome | 4.2.1.17 | HADHA and EHHADH and ECI1 and ECI2 | 9920399, 9568246, 7923814, 10407780, 7775433
HMR_3309 | (3S)-3-hydroxy-cis,cis-palmito-7,10-dienoyl-CoA + NAD+ -> 3-oxo-cis,cis-7,10-hexadecadienoyl-CoA + H+ + NADH | peroxisome | 1.1.1.35, 1.1.1.211 | ACAA1 and EHHADH and HSD17B4 | 10407780, 7775433
HMR_3310 | 3-oxo-cis,cis-7,10-hexadecadienoyl-CoA + CoA -> acetyl-CoA + cis,cis-myristo-5,8-dienoyl-CoA | peroxisome | 2.3.1.16 | ACAA1 and MYO5B | 10407780, 9568246, 7923814, 9920399, 7775433
HMR_3311 | cis,cis-myristo-5,8-dienoyl-CoA + O2 -> H2O2 + trans-2-cis,cis-5,8-tetradecatrienoyl-CoA | peroxisome | 1.3.3.6 | ACOX3 or ACOX1 | 8973539, 10407780, 11356167
HMR_3312 | H2O + trans-2-cis,cis-5,8-tetradecatrienoyl-CoA -> 3(S)-hydroxy-(5Z,8Z)-tetradecadienoyl-CoA | peroxisome | 4.2.1.17 | HADHA and EHHADH and ECI1 and ECI2 | 9920399, 10407780, 7923814, 9568246
HMR_3314 | 3(S)-hydroxy-(5Z,8Z)-tetradecadienoyl-CoA + NAD+ -> 3-oxo-cis,cis-5,8-tetradecadienoyl-CoA + H+ + NADH | peroxisome | 1.1.1.35, 1.1.1.211 | ACAA1 and EHHADH and HSD17B4 | 11451959
HMR_3315 | 3-oxo-cis,cis-5,8-tetradecadienoyl-CoA + CoA -> acetyl-CoA + cis,cis-3,6-dodecadienoyl-CoA | peroxisome | 2.3.1.16 | ACAA1 and MYO5B | 10407780, 9920399, 7923814, 9568246
HMR_3316 | cis,cis-3,6-dodecadienoyl-CoA -> trans,cis-lauro-2,6-dienoyl-CoA | peroxisome | 5.3.3.8 | HADHA and EHHADH and ECI1 and ECI2 | 10407780
HMR_3317 | H2O + trans,cis-lauro-2,6-dienoyl-CoA -> (3S)-3-hydroxydodec-cis-6-enoyl-CoA | peroxisome | 4.2.1.17 | HADHA and EHHADH and ECI1 and ECI2 | 9920399, 10407780, 7923814, 9568246
HMR_3319 | (3S)-3-hydroxydodec-cis-6-enoyl-CoA + NAD+ -> 3-oxolaur-6-cis-enoyl-CoA + H+ + NADH | peroxisome | 1.1.1.35, 1.1.1.211 | ACAA1 and EHHADH and HSD17B4 | -
HMR_3320 | 3-oxolaur-6-cis-enoyl-CoA + CoA -> 4-cis-decenoyl-CoA + acetyl-CoA | peroxisome | 2.3.1.16 | ACAA1 and MYO5B | 7923814, 9920399, 10407780, 9568246
Acyl Coenzyme A Oxidase | 4-cis-decenoyl-CoA -> 2-trans-4-cis-decadienoyl-CoA + 2 H+ | peroxisome | 1.3.3.6 | ACOX3 or ACOX1 | 8973539, 10407780, 11356167
2, 4-Dienoyl Coenzyme A Reductase (NADPH) | 2-trans-4-cis-decadienoyl-CoA + H+ + NADH -> NAD+ + trans-3-decenoyl-CoA | peroxisome | 1.3.1.34 | DECR1 or DECR2 | 7775433, 11356164
HMR_3323 | (2E)-decenoyl-CoA <-> trans-3-decenoyl-CoA | peroxisome | 5.3.3.8 | HADHA and EHHADH and ECI1 and ECI2 | -

Genes: ACOX3, ACOX1, HADHA, EHHADH, ECI1, ECI2, ACAA1, HSD17B4, MYO5B, DECR1, DECR2